One subsystem of ec3HP (hongzhonglu/Unified_Yeast_GEMs_Database), a genome-scale metabolic model of Saccharomyces cerevisiae S288C: 692 reactions and 293 genes (part 3 of 5).
The model file names no subsystems; reactions are grouped by the subsystem or pathway that their identifiers have in BiGG, VMH, KEGG or MetaCyc, so a group may be only a fragment of its pathway.

- S-adenosyl-L-methionine + zymosterol + 0.0252525 prot_P25087 → fecosterol + H+ + S-adenosyl-L-homocysteine in the cytoplasm. S-adenosyl-methionine delta-24-sterol-c-methyltransferase (No1), encoded by ERG6.
- H+ [endoplasmic reticulum] + NADH [endoplasmic reticulum] + oxygen [endoplasmic reticulum] + squalene [endoplasmic reticulum] + 0.00365497 prot_P32476 [cytoplasm] → (S)-2,3-epoxysqualene [endoplasmic reticulum] + H2O [endoplasmic reticulum] + NAD [endoplasmic reticulum]. squalene epoxidase (NAD) (No1), encoded by ERG1.
- H+ [endoplasmic reticulum] + NADPH [endoplasmic reticulum] + oxygen [endoplasmic reticulum] + squalene [endoplasmic reticulum] + 0.00365497 prot_P32476 [cytoplasm] → (S)-2,3-epoxysqualene [endoplasmic reticulum] + H2O [endoplasmic reticulum] + NADP(+) [endoplasmic reticulum]. squalene epoxidase (NADP) (No1), encoded by ERG1.
- 5,10-methenyl-THF [mitochondrion] + H2O [mitochondrion] + 1.6898e-07 prot_P39726 [cytoplasm] + 1.6898e-07 prot_P48015 [cytoplasm] + 1.6898e-07 prot_P09624 [cytoplasm] + 1.6898e-07 prot_P49095 [cytoplasm] → 5-formyltetrahydrofolic acid [mitochondrion] + H+ [mitochondrion]. tetrahydrofolate aminomethyltransferase (No1), encoded by GCV3 and GCV1 and LPD1 and GCV2.
- isopentenyl diphosphate [mitochondrion] + pentaprenyl diphosphate [mitochondrion] + 0.00750751 prot_P18900 [cytoplasm] → diphosphate [mitochondrion] + hexaprenyl diphosphate [mitochondrion]. trans-pentaprenyltranstransferase (No1), encoded by COQ1.
- 4-hydroxybenzoate [mitochondrion] + hexaprenyl diphosphate [mitochondrion] + 0.0366188 prot_P32378 [cytoplasm] → 3-hexaprenyl-4-hydroxybenzoic acid [mitochondrion] + diphosphate [mitochondrion]. hydroxybenzoate octaprenyltransferase (No1), encoded by COQ2.
- lauroyl-CoA [endoplasmic reticulum membrane] + malonyl-CoA [endoplasmic reticulum membrane] + H+ [endoplasmic reticulum membrane] + 0.000102881 prot_P39540 [cytoplasm] → carbon dioxide [endoplasmic reticulum membrane] + coenzyme A [endoplasmic reticulum membrane] + 3-oxotetradecanoyl-CoA [endoplasmic reticulum membrane]. elongase I (3-oxotetradecanoyl-CoA) (No1), encoded by ELO1.
- H+ [endoplasmic reticulum membrane] + 3-oxotetradecanoyl-CoA [endoplasmic reticulum membrane] + NADPH [endoplasmic reticulum membrane] + 2.36407e-06 prot_P38286 [cytoplasm] → NADP(+) [endoplasmic reticulum membrane] + (S)-3-hydroxytetradecanoyl-CoA [endoplasmic reticulum membrane]. B-ketoacyl-CoA reductase ((S)-3-hydroxytetradecanoyl-CoA) (No1), encoded by IFA38.
- (S)-3-hydroxytetradecanoyl-CoA [endoplasmic reticulum membrane] + 2.95508e-10 prot_P40857 [cytoplasm] → H2O [endoplasmic reticulum membrane] + trans-tetradec-2-enoyl-CoA [endoplasmic reticulum membrane]. B-hydroxyacyl-CoA dehydratase (trans-tetradec-2-enoyl-CoA) (No1), encoded by PHS1.
- H+ [endoplasmic reticulum membrane] + NADPH [endoplasmic reticulum membrane] + trans-tetradec-2-enoyl-CoA [endoplasmic reticulum membrane] + 0.00645995 prot_Q99190 [cytoplasm] → myristoyl-CoA [endoplasmic reticulum membrane] + NADP(+) [endoplasmic reticulum membrane]. trans-2-enoyl-CoA reductase (n-C14:0CoA) (No1), encoded by TSC13.
- malonyl-CoA [endoplasmic reticulum membrane] + H+ [endoplasmic reticulum membrane] + myristoyl-CoA [endoplasmic reticulum membrane] + 2.01288e-05 prot_P39540 [cytoplasm] → carbon dioxide [endoplasmic reticulum membrane] + coenzyme A [endoplasmic reticulum membrane] + 3-oxopalmitoyl-CoA [endoplasmic reticulum membrane]. elongase I (3-oxopalmitoyl-CoA) (No1), encoded by ELO1.
- H+ [endoplasmic reticulum membrane] + 3-oxopalmitoyl-CoA [endoplasmic reticulum membrane] + NADPH [endoplasmic reticulum membrane] + 2.36407e-06 prot_P38286 [cytoplasm] → NADP(+) [endoplasmic reticulum membrane] + (S)-3-hydroxypalmitoyl-CoA [endoplasmic reticulum membrane]. B-ketoacyl-CoA reductase ((S)-3-hydroxypalmitoyl-CoA) (No1), encoded by IFA38.
- (S)-3-hydroxypalmitoyl-CoA [endoplasmic reticulum membrane] + 2.95508e-10 prot_P40857 [cytoplasm] → H2O [endoplasmic reticulum membrane] + trans-hexadec-2-enoyl-CoA [endoplasmic reticulum membrane]. B-hydroxyacyl-CoA dehydratase (trans-hexadec-2-enoyl-CoA) (No1), encoded by PHS1.
- H+ [endoplasmic reticulum membrane] + NADPH [endoplasmic reticulum membrane] + trans-hexadec-2-enoyl-CoA [endoplasmic reticulum membrane] + 0.00645995 prot_Q99190 [cytoplasm] → palmitoyl-CoA [endoplasmic reticulum membrane] + NADP(+) [endoplasmic reticulum membrane]. trans-2-enoyl-CoA reductase (n-C16:0CoA) (No1), encoded by TSC13.
- malonyl-CoA [endoplasmic reticulum membrane] + H+ [endoplasmic reticulum membrane] + palmitoyl-CoA [endoplasmic reticulum membrane] + 0.000102881 prot_P25358 [cytoplasm] → carbon dioxide [endoplasmic reticulum membrane] + coenzyme A [endoplasmic reticulum membrane] + 3-oxooctadecanoyl-CoA [endoplasmic reticulum membrane]. elongase II (3-oxooctadecanoyl-CoA) (No1), encoded by ELO2.
- H+ [endoplasmic reticulum membrane] + 3-oxooctadecanoyl-CoA [endoplasmic reticulum membrane] + NADPH [endoplasmic reticulum membrane] + 2.36407e-06 prot_P38286 [cytoplasm] → NADP(+) [endoplasmic reticulum membrane] + 3-hydroxyoctadecanoyl-CoA [endoplasmic reticulum membrane]. B-ketoacyl-CoA reductase (3-hydroxyoctadecanoyl-CoA) (No1), encoded by IFA38.
- 3-hydroxyoctadecanoyl-CoA [endoplasmic reticulum membrane] + 2.95508e-10 prot_P40857 [cytoplasm] → H2O [endoplasmic reticulum membrane] + trans-octadec-2-enoyl-CoA [endoplasmic reticulum membrane]. B-hydroxyacyl-CoA dehydratase (trans-octadec-2-enoyl-CoA) (No1), encoded by PHS1.
- H+ [endoplasmic reticulum membrane] + NADPH [endoplasmic reticulum membrane] + trans-octadec-2-enoyl-CoA [endoplasmic reticulum membrane] + 0.00645995 prot_Q99190 [cytoplasm] → stearoyl-CoA [endoplasmic reticulum membrane] + NADP(+) [endoplasmic reticulum membrane]. trans-2-enoyl-CoA reductase (n-C18:0CoA) (No1), encoded by TSC13.
- malonyl-CoA + H+ + stearoyl-CoA → pmet_r_2157 in the endoplasmic reticulum membrane. elongase II or III (3-oxoicosanoyl-CoA) (arm), encoded by ELO2 or ELO3.
- stearoyl-CoA [endoplasmic reticulum membrane] + glycerol 3-phosphate [endoplasmic reticulum membrane] + 0.0030259 prot_P36148 [cytoplasm] → coenzyme A [endoplasmic reticulum membrane] + 1-acyl-sn-glycerol 3-phosphate (18:0) [endoplasmic reticulum membrane]. glycerol-3-phosphate acyltransferase (18:0), ER membrane (No1), encoded by GPT2.
- palmitoleoyl-CoA(4-) [endoplasmic reticulum membrane] + 1-acyl-sn-glycerol 3-phosphate (18:0) [endoplasmic reticulum membrane] + 8.23045e-06 prot_Q08548 [cytoplasm] → coenzyme A [endoplasmic reticulum membrane] + phosphatidate (1-18:0, 2-16:1) [endoplasmic reticulum membrane]. 1-acyl-sn-glycerol-3-phosphate acyltransferase (1-18:0, 2-16:1), ER membrane (No1), encoded by ALE1.
- H2O [endoplasmic reticulum membrane] + phosphatidate (1-18:0, 2-16:1) [endoplasmic reticulum membrane] + 2.40015e-05 prot_P32567 [cytoplasm] → phosphate [endoplasmic reticulum membrane] + diglyceride (1-18:0, 2-16:1) [endoplasmic reticulum membrane]. PA phosphatase (1-18:0, 2-16:1), ER membrane (No1), encoded by PAH1.
- diglyceride (1-18:0, 2-16:1) [endoplasmic reticulum membrane] + CTP [endoplasmic reticulum membrane] + 1.38889e-05 prot_Q12382 [cytoplasm] → H+ [endoplasmic reticulum membrane] + phosphatidate (1-18:0, 2-16:1) [endoplasmic reticulum membrane] + CDP [endoplasmic reticulum membrane]. DAG kinase (1-18:0, 2-16:1), ER membrane (No1), encoded by DGK1.
- H+ [endoplasmic reticulum membrane] + phosphatidate (1-18:0, 2-16:1) [endoplasmic reticulum membrane] + CTP [endoplasmic reticulum membrane] + 3.1141e-05 prot_P38221 [cytoplasm] → diphosphate [endoplasmic reticulum membrane] + CDP-diacylglycerol (1-18:0, 2-16:1) [endoplasmic reticulum membrane]. CDP-diacylglycerol synthase (1-18:0, 2-16:1), ER membrane (No1), encoded by CDS1.
- CDP-diacylglycerol (1-18:0, 2-16:1) [endoplasmic reticulum membrane] + L-serine [endoplasmic reticulum membrane] + 8.54701e-07 prot_P08456 [cytoplasm] → H+ [endoplasmic reticulum membrane] + CMP [endoplasmic reticulum membrane] + phosphatidyl-L-serine (1-18:0, 2-16:1) [endoplasmic reticulum membrane]. PS synthase (1-18:0, 2-16:1), ER membrane (No1), encoded by CHO1.
- diphosphate [endoplasmic reticulum membrane] + CDP-diacylglycerol (1-18:0, 2-16:1) [endoplasmic reticulum membrane] + 3.1141e-05 prot_P38221 [cytoplasm] → H+ [endoplasmic reticulum membrane] + phosphatidate (1-18:0, 2-16:1) [endoplasmic reticulum membrane] + CTP [endoplasmic reticulum membrane]. CDP-diacylglycerol synthase (1-18:0, 2-16:1), ER membrane (reversible) (No1), encoded by CDS1.
- H+ [endoplasmic reticulum membrane] + phosphatidate (1-16:0, 2-16:1) [endoplasmic reticulum membrane] + CTP [endoplasmic reticulum membrane] + 3.1141e-05 prot_P38221 [cytoplasm] → diphosphate [endoplasmic reticulum membrane] + CDP-diacylglycerol (1-16:0, 2-16:1) [endoplasmic reticulum membrane]. CDP-diacylglycerol synthase (1-16:0, 2-16:1), ER membrane (No1), encoded by CDS1.
- CDP-diacylglycerol (1-16:0, 2-16:1) [endoplasmic reticulum membrane] + L-serine [endoplasmic reticulum membrane] + 8.54701e-07 prot_P08456 [cytoplasm] → H+ [endoplasmic reticulum membrane] + CMP [endoplasmic reticulum membrane] + phosphatidyl-L-serine (1-16:0, 2-16:1) [endoplasmic reticulum membrane]. PS synthase (1-16:0, 2-16:1), ER membrane (No1), encoded by CHO1.
- diphosphate [endoplasmic reticulum membrane] + CDP-diacylglycerol (1-16:0, 2-16:1) [endoplasmic reticulum membrane] + 3.1141e-05 prot_P38221 [cytoplasm] → H+ [endoplasmic reticulum membrane] + phosphatidate (1-16:0, 2-16:1) [endoplasmic reticulum membrane] + CTP [endoplasmic reticulum membrane]. CDP-diacylglycerol synthase (1-16:0, 2-16:1), ER membrane (reversible) (No1), encoded by CDS1.
- H2O [endoplasmic reticulum membrane] + phosphatidate (1-16:0, 2-16:1) [endoplasmic reticulum membrane] + 2.40015e-05 prot_P32567 [cytoplasm] → phosphate [endoplasmic reticulum membrane] + diglyceride (1-16:0, 2-16:1) [endoplasmic reticulum membrane]. PA phosphatase (1-16:0, 2-16:1), ER membrane (No1), encoded by PAH1.
- diglyceride (1-16:0, 2-16:1) [endoplasmic reticulum membrane] + CTP [endoplasmic reticulum membrane] + 1.38889e-05 prot_Q12382 [cytoplasm] → H+ [endoplasmic reticulum membrane] + phosphatidate (1-16:0, 2-16:1) [endoplasmic reticulum membrane] + CDP [endoplasmic reticulum membrane]. DAG kinase (1-16:0, 2-16:1), ER membrane (No1), encoded by DGK1.
- diglyceride (1-16:0, 2-16:1) [endoplasmic reticulum membrane] + CDP-ethanolamine [endoplasmic reticulum membrane] + 0.00469755 prot_P22140 [cytoplasm] → H+ [endoplasmic reticulum membrane] + CMP [endoplasmic reticulum membrane] + phosphatidylethanolamine (1-16:0, 2-16:1) [endoplasmic reticulum membrane]. ethanolaminephosphotransferase (1-16:0, 2-16:1), ER membrane (No1), encoded by EPT1.
- phosphatidylethanolamine (1-16:0, 2-16:1) + S-adenosyl-L-methionine → pmet_r_2488 in the endoplasmic reticulum membrane. PE methyltransferase (1-16:0, 2-16:1), ER membrane (arm), encoded by CHO2 or OPI3.
- diglyceride (1-16:0, 2-16:1) + CDP-choline → pmet_r_2528 in the endoplasmic reticulum membrane. cholinephosphotransferase (1-16:0, 2-16:1), ER membrane (arm), encoded by EPT1 or CPT1.
- H+ [endoplasmic reticulum membrane] + phosphatidate (1-16:1, 2-16:1) [endoplasmic reticulum membrane] + CTP [endoplasmic reticulum membrane] + 3.1141e-05 prot_P38221 [cytoplasm] → diphosphate [endoplasmic reticulum membrane] + CDP-diacylglycerol (1-16:1, 2-16:1) [endoplasmic reticulum membrane]. CDP-diacylglycerol synthase (1-16:1, 2-16:1), ER membrane (No1), encoded by CDS1.
- CDP-diacylglycerol (1-16:1, 2-16:1) [endoplasmic reticulum membrane] + L-serine [endoplasmic reticulum membrane] + 8.54701e-07 prot_P08456 [cytoplasm] → H+ [endoplasmic reticulum membrane] + CMP [endoplasmic reticulum membrane] + phosphatidyl-L-serine (1-16:1, 2-16:1) [endoplasmic reticulum membrane]. PS synthase (1-16:1, 2-16:1), ER membrane (No1), encoded by CHO1.
- diphosphate [endoplasmic reticulum membrane] + CDP-diacylglycerol (1-16:1, 2-16:1) [endoplasmic reticulum membrane] + 3.1141e-05 prot_P38221 [cytoplasm] → H+ [endoplasmic reticulum membrane] + phosphatidate (1-16:1, 2-16:1) [endoplasmic reticulum membrane] + CTP [endoplasmic reticulum membrane]. CDP-diacylglycerol synthase (1-16:1, 2-16:1), ER membrane (reversible) (No1), encoded by CDS1.
- H2O [endoplasmic reticulum membrane] + phosphatidate (1-16:1, 2-16:1) [endoplasmic reticulum membrane] + 2.40015e-05 prot_P32567 [cytoplasm] → phosphate [endoplasmic reticulum membrane] + diglyceride (1-16:1, 2-16:1) [endoplasmic reticulum membrane]. PA phosphatase (1-16:1, 2-16:1), ER membrane (No1), encoded by PAH1.
- diglyceride (1-16:1, 2-16:1) [endoplasmic reticulum membrane] + CTP [endoplasmic reticulum membrane] + 1.38889e-05 prot_Q12382 [cytoplasm] → H+ [endoplasmic reticulum membrane] + phosphatidate (1-16:1, 2-16:1) [endoplasmic reticulum membrane] + CDP [endoplasmic reticulum membrane]. DAG kinase (1-16:1, 2-16:1), ER membrane (No1), encoded by DGK1.
- diglyceride (1-16:1, 2-16:1) [endoplasmic reticulum membrane] + CDP-ethanolamine [endoplasmic reticulum membrane] + 0.00469755 prot_P22140 [cytoplasm] → H+ [endoplasmic reticulum membrane] + CMP [endoplasmic reticulum membrane] + phosphatidylethanolamine (1-16:1, 2-16:1) [endoplasmic reticulum membrane]. ethanolaminephosphotransferase (1-16:1, 2-16:1), ER membrane (No1), encoded by EPT1.
- S-adenosyl-L-methionine + phosphatidylethanolamine (1-16:1, 2-16:1) → pmet_r_2489 in the endoplasmic reticulum membrane. PE methyltransferase (1-16:1, 2-16:1), ER membrane (arm), encoded by CHO2 or OPI3.
- diglyceride (1-16:1, 2-16:1) + CDP-choline → pmet_r_2529 in the endoplasmic reticulum membrane. cholinephosphotransferase (1-16:1, 2-16:1), ER membrane (arm), encoded by EPT1 or CPT1.
- H+ [endoplasmic reticulum membrane] + phosphatidate (1-18:1, 2-16:1) [endoplasmic reticulum membrane] + CTP [endoplasmic reticulum membrane] + 3.1141e-05 prot_P38221 [cytoplasm] → diphosphate [endoplasmic reticulum membrane] + CDP-diacylglycerol (1-18:1, 2-16:1) [endoplasmic reticulum membrane]. CDP-diacylglycerol synthase (1-18:1, 2-16:1), ER membrane (No1), encoded by CDS1.
- CDP-diacylglycerol (1-18:1, 2-16:1) [endoplasmic reticulum membrane] + L-serine [endoplasmic reticulum membrane] + 8.54701e-07 prot_P08456 [cytoplasm] → H+ [endoplasmic reticulum membrane] + CMP [endoplasmic reticulum membrane] + phosphatidyl-L-serine (1-18:1, 2-16:1) [endoplasmic reticulum membrane]. PS synthase (1-18:1, 2-16:1), ER membrane (No1), encoded by CHO1.
- diphosphate [endoplasmic reticulum membrane] + CDP-diacylglycerol (1-18:1, 2-16:1) [endoplasmic reticulum membrane] + 3.1141e-05 prot_P38221 [cytoplasm] → H+ [endoplasmic reticulum membrane] + phosphatidate (1-18:1, 2-16:1) [endoplasmic reticulum membrane] + CTP [endoplasmic reticulum membrane]. CDP-diacylglycerol synthase (1-18:1, 2-16:1), ER membrane (reversible) (No1), encoded by CDS1.
- H2O [endoplasmic reticulum membrane] + phosphatidate (1-18:1, 2-16:1) [endoplasmic reticulum membrane] + 2.40015e-05 prot_P32567 [cytoplasm] → phosphate [endoplasmic reticulum membrane] + diglyceride (1-18:1, 2-16:1) [endoplasmic reticulum membrane]. PA phosphatase (1-18:1, 2-16:1), ER membrane (No1), encoded by PAH1.
- diglyceride (1-18:1, 2-16:1) [endoplasmic reticulum membrane] + CTP [endoplasmic reticulum membrane] + 1.38889e-05 prot_Q12382 [cytoplasm] → H+ [endoplasmic reticulum membrane] + phosphatidate (1-18:1, 2-16:1) [endoplasmic reticulum membrane] + CDP [endoplasmic reticulum membrane]. DAG kinase (1-18:1, 2-16:1), ER membrane (No1), encoded by DGK1.
- diglyceride (1-18:1, 2-16:1) [endoplasmic reticulum membrane] + CDP-ethanolamine [endoplasmic reticulum membrane] + 0.00469755 prot_P22140 [cytoplasm] → H+ [endoplasmic reticulum membrane] + CMP [endoplasmic reticulum membrane] + phosphatidylethanolamine (1-18:1, 2-16:1) [endoplasmic reticulum membrane]. ethanolaminephosphotransferase (1-18:1, 2-16:1), ER membrane (No1), encoded by EPT1.
- S-adenosyl-L-methionine + phosphatidylethanolamine (1-18:1, 2-16:1) → pmet_r_2491 in the endoplasmic reticulum membrane. PE methyltransferase (1-18:1, 2-16:1), ER membrane (arm), encoded by CHO2 or OPI3.
- diglyceride (1-18:1, 2-16:1) + CDP-choline → pmet_r_2531 in the endoplasmic reticulum membrane. cholinephosphotransferase (1-18:1, 2-16:1), ER membrane (arm), encoded by EPT1 or CPT1.
- H+ [endoplasmic reticulum membrane] + phosphatidate (1-16:0, 2-18:1) [endoplasmic reticulum membrane] + CTP [endoplasmic reticulum membrane] + 3.1141e-05 prot_P38221 [cytoplasm] → diphosphate [endoplasmic reticulum membrane] + CDP-diacylglycerol (1-16:0, 2-18:1) [endoplasmic reticulum membrane]. CDP-diacylglycerol synthase (1-16:0, 2-18:1), ER membrane (No1), encoded by CDS1.
- CDP-diacylglycerol (1-16:0, 2-18:1) [endoplasmic reticulum membrane] + L-serine [endoplasmic reticulum membrane] + 8.54701e-07 prot_P08456 [cytoplasm] → H+ [endoplasmic reticulum membrane] + CMP [endoplasmic reticulum membrane] + phosphatidyl-L-serine (1-16:0, 2-18:1) [endoplasmic reticulum membrane]. PS synthase (1-16:0, 2-18:1), ER membrane (No1), encoded by CHO1.
- diphosphate [endoplasmic reticulum membrane] + CDP-diacylglycerol (1-16:0, 2-18:1) [endoplasmic reticulum membrane] + 3.1141e-05 prot_P38221 [cytoplasm] → H+ [endoplasmic reticulum membrane] + phosphatidate (1-16:0, 2-18:1) [endoplasmic reticulum membrane] + CTP [endoplasmic reticulum membrane]. CDP-diacylglycerol synthase (1-16:0, 2-18:1), ER membrane (reversible) (No1), encoded by CDS1.
- H2O [endoplasmic reticulum membrane] + phosphatidate (1-16:0, 2-18:1) [endoplasmic reticulum membrane] + 2.40015e-05 prot_P32567 [cytoplasm] → phosphate [endoplasmic reticulum membrane] + diglyceride (1-16:0, 2-18:1) [endoplasmic reticulum membrane]. PA phosphatase (1-16:0, 2-18:1), ER membrane (No1), encoded by PAH1.
- diglyceride (1-16:0, 2-18:1) [endoplasmic reticulum membrane] + CTP [endoplasmic reticulum membrane] + 1.38889e-05 prot_Q12382 [cytoplasm] → H+ [endoplasmic reticulum membrane] + phosphatidate (1-16:0, 2-18:1) [endoplasmic reticulum membrane] + CDP [endoplasmic reticulum membrane]. DAG kinase (1-16:0, 2-18:1), ER membrane (No1), encoded by DGK1.
- diglyceride (1-16:0, 2-18:1) [endoplasmic reticulum membrane] + CDP-ethanolamine [endoplasmic reticulum membrane] + 0.00469755 prot_P22140 [cytoplasm] → H+ [endoplasmic reticulum membrane] + CMP [endoplasmic reticulum membrane] + phosphatidylethanolamine (1-16:0, 2-18:1) [endoplasmic reticulum membrane]. ethanolaminephosphotransferase (1-16:0, 2-18:1), ER membrane (No1), encoded by EPT1.
- S-adenosyl-L-methionine + phosphatidylethanolamine (1-16:0, 2-18:1) → pmet_r_2492 in the endoplasmic reticulum membrane. PE methyltransferase (1-16:0, 2-18:1), ER membrane (arm), encoded by CHO2 or OPI3.
- diglyceride (1-16:0, 2-18:1) + CDP-choline → pmet_r_2532 in the endoplasmic reticulum membrane. cholinephosphotransferase (1-16:0, 2-18:1), ER membrane (arm), encoded by EPT1 or CPT1.
- H+ [endoplasmic reticulum membrane] + phosphatidate (1-16:1, 2-18:1) [endoplasmic reticulum membrane] + CTP [endoplasmic reticulum membrane] + 3.1141e-05 prot_P38221 [cytoplasm] → diphosphate [endoplasmic reticulum membrane] + CDP-diacylglycerol (1-16:1, 2-18:1) [endoplasmic reticulum membrane]. CDP-diacylglycerol synthase (1-16:1, 2-18:1), ER membrane (No1), encoded by CDS1.
- CDP-diacylglycerol (1-16:1, 2-18:1) [endoplasmic reticulum membrane] + L-serine [endoplasmic reticulum membrane] + 8.54701e-07 prot_P08456 [cytoplasm] → H+ [endoplasmic reticulum membrane] + CMP [endoplasmic reticulum membrane] + phosphatidyl-L-serine (1-16:1, 2-18:1) [endoplasmic reticulum membrane]. PS synthase (1-16:1, 2-18:1), ER membrane (No1), encoded by CHO1.
- diphosphate [endoplasmic reticulum membrane] + CDP-diacylglycerol (1-16:1, 2-18:1) [endoplasmic reticulum membrane] + 3.1141e-05 prot_P38221 [cytoplasm] → H+ [endoplasmic reticulum membrane] + phosphatidate (1-16:1, 2-18:1) [endoplasmic reticulum membrane] + CTP [endoplasmic reticulum membrane]. CDP-diacylglycerol synthase (1-16:1, 2-18:1), ER membrane (reversible) (No1), encoded by CDS1.
- H2O [endoplasmic reticulum membrane] + phosphatidate (1-16:1, 2-18:1) [endoplasmic reticulum membrane] + 2.40015e-05 prot_P32567 [cytoplasm] → phosphate [endoplasmic reticulum membrane] + diglyceride (1-16:1, 2-18:1) [endoplasmic reticulum membrane]. PA phosphatase (1-16:1, 2-18:1), ER membrane (No1), encoded by PAH1.
- diglyceride (1-16:1, 2-18:1) [endoplasmic reticulum membrane] + CTP [endoplasmic reticulum membrane] + 1.38889e-05 prot_Q12382 [cytoplasm] → H+ [endoplasmic reticulum membrane] + phosphatidate (1-16:1, 2-18:1) [endoplasmic reticulum membrane] + CDP [endoplasmic reticulum membrane]. DAG kinase (1-16:1, 2-18:1), ER membrane (No1), encoded by DGK1.
- diglyceride (1-16:1, 2-18:1) [endoplasmic reticulum membrane] + CDP-ethanolamine [endoplasmic reticulum membrane] + 0.00469755 prot_P22140 [cytoplasm] → H+ [endoplasmic reticulum membrane] + CMP [endoplasmic reticulum membrane] + phosphatidylethanolamine (1-16:1, 2-18:1) [endoplasmic reticulum membrane]. ethanolaminephosphotransferase (1-16:1, 2-18:1), ER membrane (No1), encoded by EPT1.
- S-adenosyl-L-methionine + phosphatidylethanolamine (1-16:1, 2-18:1) → pmet_r_2493 in the endoplasmic reticulum membrane. PE methyltransferase (1-16:1, 2-18:1), ER membrane (arm), encoded by CHO2 or OPI3.
- diglyceride (1-16:1, 2-18:1) + CDP-choline → pmet_r_2533 in the endoplasmic reticulum membrane. cholinephosphotransferase (1-16:1, 2-18:1), ER membrane (arm), encoded by EPT1 or CPT1.
- H+ [endoplasmic reticulum membrane] + phosphatidate (1-18:0, 2-18:1) [endoplasmic reticulum membrane] + CTP [endoplasmic reticulum membrane] + 3.1141e-05 prot_P38221 [cytoplasm] → diphosphate [endoplasmic reticulum membrane] + CDP-diacylglycerol (1-18:0, 2-18:1) [endoplasmic reticulum membrane]. CDP-diacylglycerol synthase (1-18:0, 2-18:1), ER membrane (No1), encoded by CDS1.
- CDP-diacylglycerol (1-18:0, 2-18:1) [endoplasmic reticulum membrane] + L-serine [endoplasmic reticulum membrane] + 8.54701e-07 prot_P08456 [cytoplasm] → H+ [endoplasmic reticulum membrane] + CMP [endoplasmic reticulum membrane] + phosphatidyl-L-serine (1-18:0, 2-18:1) [endoplasmic reticulum membrane]. PS synthase (1-18:0, 2-18:1), ER membrane (No1), encoded by CHO1.
- diphosphate [endoplasmic reticulum membrane] + CDP-diacylglycerol (1-18:0, 2-18:1) [endoplasmic reticulum membrane] + 3.1141e-05 prot_P38221 [cytoplasm] → H+ [endoplasmic reticulum membrane] + phosphatidate (1-18:0, 2-18:1) [endoplasmic reticulum membrane] + CTP [endoplasmic reticulum membrane]. CDP-diacylglycerol synthase (1-18:0, 2-18:1), ER membrane (reversible) (No1), encoded by CDS1.
- H2O [endoplasmic reticulum membrane] + phosphatidate (1-18:0, 2-18:1) [endoplasmic reticulum membrane] + 2.40015e-05 prot_P32567 [cytoplasm] → phosphate [endoplasmic reticulum membrane] + diglyceride (1-18:0, 2-18:1) [endoplasmic reticulum membrane]. PA phosphatase (1-18:0, 2-18:1), ER membrane (No1), encoded by PAH1.
- diglyceride (1-18:0, 2-18:1) [endoplasmic reticulum membrane] + CTP [endoplasmic reticulum membrane] + 1.38889e-05 prot_Q12382 [cytoplasm] → H+ [endoplasmic reticulum membrane] + phosphatidate (1-18:0, 2-18:1) [endoplasmic reticulum membrane] + CDP [endoplasmic reticulum membrane]. DAG kinase (1-18:0, 2-18:1), ER membrane (No1), encoded by DGK1.
- diglyceride (1-18:0, 2-18:1) [endoplasmic reticulum membrane] + CDP-ethanolamine [endoplasmic reticulum membrane] + 0.00469755 prot_P22140 [cytoplasm] → H+ [endoplasmic reticulum membrane] + CMP [endoplasmic reticulum membrane] + phosphatidylethanolamine (1-18:0, 2-18:1) [endoplasmic reticulum membrane]. ethanolaminephosphotransferase (1-18:0, 2-18:1), ER membrane (No1), encoded by EPT1.
- S-adenosyl-L-methionine + phosphatidylethanolamine (1-18:0, 2-18:1) → pmet_r_2494 in the endoplasmic reticulum membrane. PE methyltransferase (1-18:0, 2-18:1), ER membrane (arm), encoded by CHO2 or OPI3.
- diglyceride (1-18:0, 2-18:1) + CDP-choline → pmet_r_2534 in the endoplasmic reticulum membrane. cholinephosphotransferase (1-18:0, 2-18:1), ER membrane (arm), encoded by EPT1 or CPT1.
- H+ [endoplasmic reticulum membrane] + phosphatidate (1-18:1, 2-18:1) [endoplasmic reticulum membrane] + CTP [endoplasmic reticulum membrane] + 3.1141e-05 prot_P38221 [cytoplasm] → diphosphate [endoplasmic reticulum membrane] + CDP-diacylglycerol (1-18:1, 2-18:1) [endoplasmic reticulum membrane]. CDP-diacylglycerol synthase (1-18:1, 2-18:1), ER membrane (No1), encoded by CDS1.
- CDP-diacylglycerol (1-18:1, 2-18:1) [endoplasmic reticulum membrane] + L-serine [endoplasmic reticulum membrane] + 8.54701e-07 prot_P08456 [cytoplasm] → H+ [endoplasmic reticulum membrane] + CMP [endoplasmic reticulum membrane] + phosphatidyl-L-serine (1-18:1, 2-18:1) [endoplasmic reticulum membrane]. PS synthase (1-18:1, 2-18:1), ER membrane (No1), encoded by CHO1.
- diphosphate [endoplasmic reticulum membrane] + CDP-diacylglycerol (1-18:1, 2-18:1) [endoplasmic reticulum membrane] + 3.1141e-05 prot_P38221 [cytoplasm] → H+ [endoplasmic reticulum membrane] + phosphatidate (1-18:1, 2-18:1) [endoplasmic reticulum membrane] + CTP [endoplasmic reticulum membrane]. CDP-diacylglycerol synthase (1-18:1, 2-18:1), ER membrane (reversible) (No1), encoded by CDS1.
- H2O [endoplasmic reticulum membrane] + phosphatidate (1-18:1, 2-18:1) [endoplasmic reticulum membrane] + 2.40015e-05 prot_P32567 [cytoplasm] → phosphate [endoplasmic reticulum membrane] + diglyceride (1-18:1, 2-18:1) [endoplasmic reticulum membrane]. PA phosphatase (1-18:1, 2-18:1), ER membrane (No1), encoded by PAH1.
- diglyceride (1-18:1, 2-18:1) [endoplasmic reticulum membrane] + CTP [endoplasmic reticulum membrane] + 1.38889e-05 prot_Q12382 [cytoplasm] → H+ [endoplasmic reticulum membrane] + phosphatidate (1-18:1, 2-18:1) [endoplasmic reticulum membrane] + CDP [endoplasmic reticulum membrane]. DAG kinase (1-18:1, 2-18:1), ER membrane (No1), encoded by DGK1.
- diglyceride (1-18:1, 2-18:1) [endoplasmic reticulum membrane] + CDP-ethanolamine [endoplasmic reticulum membrane] + 0.00469755 prot_P22140 [cytoplasm] → H+ [endoplasmic reticulum membrane] + CMP [endoplasmic reticulum membrane] + phosphatidylethanolamine (1-18:1, 2-18:1) [endoplasmic reticulum membrane]. ethanolaminephosphotransferase (1-18:1, 2-18:1), ER membrane (No1), encoded by EPT1.
- S-adenosyl-L-methionine + phosphatidylethanolamine (1-18:1, 2-18:1) → pmet_r_2495 in the endoplasmic reticulum membrane. PE methyltransferase (1-18:1, 2-18:1), ER membrane (arm), encoded by CHO2 or OPI3.
- diglyceride (1-18:1, 2-18:1) + CDP-choline → pmet_r_2535 in the endoplasmic reticulum membrane. cholinephosphotransferase (1-18:1, 2-18:1), ER membrane (arm), encoded by EPT1 or CPT1.
- diglyceride (1-18:0, 2-16:1) [endoplasmic reticulum membrane] + CDP-ethanolamine [endoplasmic reticulum membrane] + 0.00469755 prot_P22140 [cytoplasm] → H+ [endoplasmic reticulum membrane] + CMP [endoplasmic reticulum membrane] + phosphatidylethanolamine (1-18:0, 2-16:1) [endoplasmic reticulum membrane]. ethanolaminephosphotransferase (1-18:0, 2-16:1), ER membrane (No1), encoded by EPT1.
- S-adenosyl-L-methionine + phosphatidylethanolamine (1-18:0, 2-16:1) → pmet_r_2490 in the endoplasmic reticulum membrane. PE methyltransferase (1-18:0, 2-16:1), ER membrane (arm), encoded by CHO2 or OPI3.
- diglyceride (1-18:0, 2-16:1) + CDP-choline → pmet_r_2530 in the endoplasmic reticulum membrane. cholinephosphotransferase (1-18:0, 2-16:1), ER membrane (arm), encoded by EPT1 or CPT1.
- oleoyl-CoA + 1-acyl-sn-glycerol 3-phosphate (18:0) → pmet_r_2337 in the endoplasmic reticulum membrane. 1-acyl-sn-glycerol-3-phosphate acyltransferase (1-18:0, 2-18:1), ER membrane (arm), encoded by SLC1 or ALE1.
- stearoyl-CoA [endoplasmic reticulum membrane] + dihydroxyacetone phosphate [endoplasmic reticulum membrane] + 0.0030259 prot_P36148 [cytoplasm] → coenzyme A [endoplasmic reticulum membrane] + acylglycerone phosphate (18:0) [endoplasmic reticulum membrane]. dihydroxyacetone phosphate acyltransferase (18:0), ER membrane (No1), encoded by GPT2.
- H2O [endoplasmic reticulum membrane] + trans-octadec-2-enoyl-CoA [endoplasmic reticulum membrane] + 2.95508e-10 prot_P40857 [cytoplasm] → 3-hydroxyoctadecanoyl-CoA [endoplasmic reticulum membrane]. B-hydroxyacyl-CoA dehydratase (trans-octadec-2-enoyl-CoA) (reversible) (No1), encoded by PHS1.
- palmitoyl-CoA + glycerol 3-phosphate → pmet_r_2308 in the endoplasmic reticulum membrane. glycerol-3-phosphate acyltransferase (16:0), ER membrane (arm), encoded by SCT1 or GPT2.
- palmitoyl-CoA + dihydroxyacetone phosphate → pmet_r_2312 in the endoplasmic reticulum membrane. dihydroxyacetone phosphate acyltransferase (16:0), ER membrane (arm), encoded by SCT1 or GPT2.
- H2O [endoplasmic reticulum membrane] + trans-hexadec-2-enoyl-CoA [endoplasmic reticulum membrane] + 2.95508e-10 prot_P40857 [cytoplasm] → (S)-3-hydroxypalmitoyl-CoA [endoplasmic reticulum membrane]. B-hydroxyacyl-CoA dehydratase (trans-hexadec-2-enoyl-CoA) (reversible) (No1), encoded by PHS1.
- H2O [endoplasmic reticulum membrane] + trans-tetradec-2-enoyl-CoA [endoplasmic reticulum membrane] + 2.95508e-10 prot_P40857 [cytoplasm] → (S)-3-hydroxytetradecanoyl-CoA [endoplasmic reticulum membrane]. B-hydroxyacyl-CoA dehydratase (trans-tetradec-2-enoyl-CoA) (reversible) (No1), encoded by PHS1.
- H+ [endoplasmic reticulum membrane] + 3-oxoicosanoyl-CoA [endoplasmic reticulum membrane] + NADPH [endoplasmic reticulum membrane] + 2.36407e-06 prot_P38286 [cytoplasm] → NADP(+) [endoplasmic reticulum membrane] + 3-hydroxyicosanoyl-CoA [endoplasmic reticulum membrane]. B-ketoacyl-CoA reductase (3-hydroxyicosanoyl-CoA) (No1), encoded by IFA38.
- 3-hydroxyicosanoyl-CoA [endoplasmic reticulum membrane] + 2.95508e-10 prot_P40857 [cytoplasm] → H2O [endoplasmic reticulum membrane] + trans-icos-2-enoyl-CoA [endoplasmic reticulum membrane]. B-hydroxyacyl-CoA dehydratase (trans-icos-2-enoyl-CoA) (No1), encoded by PHS1.
- H+ [endoplasmic reticulum membrane] + NADPH [endoplasmic reticulum membrane] + trans-icos-2-enoyl-CoA [endoplasmic reticulum membrane] + 0.00645995 prot_Q99190 [cytoplasm] → icosanoyl-CoA [endoplasmic reticulum membrane] + NADP(+) [endoplasmic reticulum membrane]. trans-2-enoyl-CoA reductase (n-C20:0CoA) (No1), encoded by TSC13.
- malonyl-CoA + H+ + icosanoyl-CoA → pmet_r_2158 in the endoplasmic reticulum membrane. elongase II or III (3-oxodocosanoyl-CoA) (arm), encoded by ELO2 or ELO3.
- H2O [endoplasmic reticulum membrane] + trans-icos-2-enoyl-CoA [endoplasmic reticulum membrane] + 2.95508e-10 prot_P40857 [cytoplasm] → 3-hydroxyicosanoyl-CoA [endoplasmic reticulum membrane]. B-hydroxyacyl-CoA dehydratase (trans-icos-2-enoyl-CoA) (reversible) (No1), encoded by PHS1.
- H+ [endoplasmic reticulum membrane] + 3-oxodocosanoyl-CoA [endoplasmic reticulum membrane] + NADPH [endoplasmic reticulum membrane] + 2.36407e-06 prot_P38286 [cytoplasm] → NADP(+) [endoplasmic reticulum membrane] + 3-hydroxydocosanoyl-CoA [endoplasmic reticulum membrane]. B-ketoacyl-CoA reductase (3-hydroxydocosanoyl-CoA) (No1), encoded by IFA38.
- 3-hydroxydocosanoyl-CoA [endoplasmic reticulum membrane] + 2.95508e-10 prot_P40857 [cytoplasm] → H2O [endoplasmic reticulum membrane] + trans-docos-2-enoyl-CoA [endoplasmic reticulum membrane]. B-hydroxyacyl-CoA dehydratase (trans-docos-2-enoyl-CoA) (No1), encoded by PHS1.
- H+ [endoplasmic reticulum membrane] + NADPH [endoplasmic reticulum membrane] + trans-docos-2-enoyl-CoA [endoplasmic reticulum membrane] + 0.00645995 prot_Q99190 [cytoplasm] → docosanoyl-CoA [endoplasmic reticulum membrane] + NADP(+) [endoplasmic reticulum membrane]. trans-2-enoyl-CoA reductase (n-C22:0CoA) (No1), encoded by TSC13.
- malonyl-CoA + H+ + docosanoyl-CoA → pmet_r_2159 in the endoplasmic reticulum membrane. elongase II or III (3-oxotetracosanoyl-CoA) (arm), encoded by ELO2 or ELO3.
- H2O [endoplasmic reticulum membrane] + trans-docos-2-enoyl-CoA [endoplasmic reticulum membrane] + 2.95508e-10 prot_P40857 [cytoplasm] → 3-hydroxydocosanoyl-CoA [endoplasmic reticulum membrane]. B-hydroxyacyl-CoA dehydratase (trans-docos-2-enoyl-CoA) (reversible) (No1), encoded by PHS1.

Subsystem: Biosynthesis of secondary metabolites